One subsystem of Model Exported from COBRA Toolbox (emilpaulitz/PCM), a genome-scale metabolic model of an organism or community that the file does not name: 5926 reactions and 125 genes (part 142 of 225).

3997. photosystem II, EC 1.10.3.9
   2 H2O, water [chloroplast] + 4 H+, proton [chloroplast] + 4 Photon [chloroplast] + 2 Plastoquinone-9 [chloroplast] + 0.00847227 prot_G00024 [chloroplast] + 0.00585607 prot_G00137 [chloroplast] + 0.00852701 prot_G00232 [chloroplast] + 0.0043989 prot_G00284 [chloroplast] + 0.00411388 prot_G00503 [chloroplast] + 0.00354605 prot_G00579 [chloroplast] + 0.0105973 prot_G00800 [chloroplast] + 0.00334461 prot_G00816 [chloroplast] + 0.00721216 prot_G01079 [chloroplast] + 0.0162694 prot_G01576 [chloroplast] + 0.0266649 prot_G01619 [chloroplast] + 0.0033811 prot_G01636 [chloroplast] + 0.0118793 prot_G01706 [chloroplast] + 0.0144323 prot_P56761 [chloroplast] + 0.00342562 prot_P56779 [chloroplast] + 0.00150243 prot_P56781 [chloroplast] + 0.0025454 prot_P56782 [chloroplast] + 0.00239724 prot_P56790 [chloroplast] + 0.00163125 prot_P60129 [chloroplast] + 0.00139477 prot_P61839 [chloroplast] + 0.00161446 prot_P62095 [chloroplast] + 0.00152104 prot_P62100 [chloroplast] + 0.00138054 prot_P62109 [chloroplast] + 0.00172321 prot_P62113 [chloroplast] -> O2, oxygen [chloroplast] + 4 H+, proton [thylakoidLumen] + 2 Plastoquinol-9 [chloroplast]
   Genes: ATTanz_1_CG10190 and ATTanz_1_CG10500 and ATTanz_1_CG10730 and ATTanz_1_CG11040 and ATTanz_1_1G15490 and ATTanz_1_1G42390 and ATTanz_1_1G59910 and ATTanz_1_1G70640 and ATTanz_1_2G14190 and ATTanz_1_2G29960 and ATTanz_1_3G30260 and ATTanz_1_3G46540 and ATTanz_1_4G28350 and AtCg00070 and AtCg00080 and AtCg00220 and AtCg00270 and AtCg00300 and AtCg00550 and AtCg00560 and AtCg00570 and AtCg00580 and AtCg00690 and AtCg00700
   KEGG R09503; MetaNetX MNXR112923

3998. photosystem II, EC 1.10.3.9
   2 H2O, water [chloroplast] + 4 H+, proton [chloroplast] + 4 Photon [chloroplast] + 2 Plastoquinone-9 [chloroplast] + 0.00847227 prot_G00024 [chloroplast] + 0.00585607 prot_G00137 [chloroplast] + 0.00852701 prot_G00232 [chloroplast] + 0.0043989 prot_G00284 [chloroplast] + 0.00411388 prot_G00503 [chloroplast] + 0.00354605 prot_G00579 [chloroplast] + 0.0105973 prot_G00800 [chloroplast] + 0.00334461 prot_G00816 [chloroplast] + 0.00721216 prot_G01079 [chloroplast] + 0.0162694 prot_G01576 [chloroplast] + 0.0033811 prot_G01664 [chloroplast] + 0.0118793 prot_G01726 [chloroplast] + 0.014829 prot_G01779 [chloroplast] + 0.0144323 prot_P56761 [chloroplast] + 0.00342562 prot_P56779 [chloroplast] + 0.00150243 prot_P56781 [chloroplast] + 0.0025454 prot_P56782 [chloroplast] + 0.00239724 prot_P56790 [chloroplast] + 0.00163125 prot_P60129 [chloroplast] + 0.00139477 prot_P61839 [chloroplast] + 0.00161446 prot_P62095 [chloroplast] + 0.00152104 prot_P62100 [chloroplast] + 0.00138054 prot_P62109 [chloroplast] + 0.00172321 prot_P62113 [chloroplast] -> O2, oxygen [chloroplast] + 4 H+, proton [thylakoidLumen] + 2 Plastoquinol-9 [chloroplast]
   Genes: ATTanz_1_CG10040 and ATTanz_1_CG10430 and ATTanz_1_CG10730 and ATTanz_1_CG11260 and ATTanz_1_1G15490 and ATTanz_1_1G42390 and ATTanz_1_1G59910 and ATTanz_1_1G70640 and ATTanz_1_2G14190 and ATTanz_1_2G29960 and ATTanz_1_3G30260 and ATTanz_1_3G46540 and ATTanz_1_4G28350 and AtCg00070 and AtCg00080 and AtCg00220 and AtCg00270 and AtCg00300 and AtCg00550 and AtCg00560 and AtCg00570 and AtCg00580 and AtCg00690 and AtCg00700
   KEGG R09503; MetaNetX MNXR112923

3999. photosystem II, EC 1.10.3.9
   2 H2O, water [chloroplast] + 4 H+, proton [chloroplast] + 4 Photon [chloroplast] + 2 Plastoquinone-9 [chloroplast] + 0.00847227 prot_G00024 [chloroplast] + 0.00585607 prot_G00137 [chloroplast] + 0.00852701 prot_G00232 [chloroplast] + 0.0043989 prot_G00284 [chloroplast] + 0.00411388 prot_G00503 [chloroplast] + 0.00354605 prot_G00579 [chloroplast] + 0.0105973 prot_G00800 [chloroplast] + 0.00334461 prot_G00816 [chloroplast] + 0.00721216 prot_G01079 [chloroplast] + 0.0033811 prot_G01568 [chloroplast] + 0.0162694 prot_G01576 [chloroplast] + 0.0266649 prot_G01696 [chloroplast] + 0.0118793 prot_G01706 [chloroplast] + 0.0144323 prot_P56761 [chloroplast] + 0.00342562 prot_P56779 [chloroplast] + 0.00150243 prot_P56781 [chloroplast] + 0.0025454 prot_P56782 [chloroplast] + 0.00239724 prot_P56790 [chloroplast] + 0.00163125 prot_P60129 [chloroplast] + 0.00139477 prot_P61839 [chloroplast] + 0.00161446 prot_P62095 [chloroplast] + 0.00152104 prot_P62100 [chloroplast] + 0.00138054 prot_P62109 [chloroplast] + 0.00172321 prot_P62113 [chloroplast] -> O2, oxygen [chloroplast] + 4 H+, proton [thylakoidLumen] + 2 Plastoquinol-9 [chloroplast]
   Genes: ATTanz_1_CG10190 and ATTanz_1_CG10590 and ATTanz_1_CG10730 and ATTanz_1_CG10940 and ATTanz_1_1G15490 and ATTanz_1_1G42390 and ATTanz_1_1G59910 and ATTanz_1_1G70640 and ATTanz_1_2G14190 and ATTanz_1_2G29960 and ATTanz_1_3G30260 and ATTanz_1_3G46540 and ATTanz_1_4G28350 and AtCg00070 and AtCg00080 and AtCg00220 and AtCg00270 and AtCg00300 and AtCg00550 and AtCg00560 and AtCg00570 and AtCg00580 and AtCg00690 and AtCg00700
   KEGG R09503; MetaNetX MNXR112923

4000. photosystem II, EC 1.10.3.9
   2 H2O, water [chloroplast] + 4 H+, proton [chloroplast] + 4 Photon [chloroplast] + 2 Plastoquinone-9 [chloroplast] + 0.00847227 prot_G00024 [chloroplast] + 0.00585607 prot_G00137 [chloroplast] + 0.00852701 prot_G00232 [chloroplast] + 0.0043989 prot_G00284 [chloroplast] + 0.00411388 prot_G00503 [chloroplast] + 0.00354605 prot_G00579 [chloroplast] + 0.0105973 prot_G00800 [chloroplast] + 0.00334461 prot_G00816 [chloroplast] + 0.00721216 prot_G01079 [chloroplast] + 0.0033811 prot_G01568 [chloroplast] + 0.0170967 prot_G01639 [chloroplast] + 0.0266649 prot_G01698 [chloroplast] + 0.0118793 prot_G01726 [chloroplast] + 0.0144323 prot_P56761 [chloroplast] + 0.00342562 prot_P56779 [chloroplast] + 0.00150243 prot_P56781 [chloroplast] + 0.0025454 prot_P56782 [chloroplast] + 0.00239724 prot_P56790 [chloroplast] + 0.00163125 prot_P60129 [chloroplast] + 0.00139477 prot_P61839 [chloroplast] + 0.00161446 prot_P62095 [chloroplast] + 0.00152104 prot_P62100 [chloroplast] + 0.00138054 prot_P62109 [chloroplast] + 0.00172321 prot_P62113 [chloroplast] -> O2, oxygen [chloroplast] + 4 H+, proton [thylakoidLumen] + 2 Plastoquinol-9 [chloroplast]
   Genes: ATTanz_1_CG10040 and ATTanz_1_CG10540 and ATTanz_1_CG10930 and ATTanz_1_CG10940 and ATTanz_1_1G15490 and ATTanz_1_1G42390 and ATTanz_1_1G59910 and ATTanz_1_1G70640 and ATTanz_1_2G14190 and ATTanz_1_2G29960 and ATTanz_1_3G30260 and ATTanz_1_3G46540 and ATTanz_1_4G28350 and AtCg00070 and AtCg00080 and AtCg00220 and AtCg00270 and AtCg00300 and AtCg00550 and AtCg00560 and AtCg00570 and AtCg00580 and AtCg00690 and AtCg00700
   KEGG R09503; MetaNetX MNXR112923

4001. photosystem II, EC 1.10.3.9
   2 H2O, water [chloroplast] + 4 H+, proton [chloroplast] + 4 Photon [chloroplast] + 2 Plastoquinone-9 [chloroplast] + 0.00847227 prot_G00024 [chloroplast] + 0.00585607 prot_G00137 [chloroplast] + 0.00852701 prot_G00232 [chloroplast] + 0.0043989 prot_G00284 [chloroplast] + 0.00411388 prot_G00503 [chloroplast] + 0.00354605 prot_G00579 [chloroplast] + 0.00334461 prot_G00816 [chloroplast] + 0.00721216 prot_G01079 [chloroplast] + 0.0106338 prot_G01365 [chloroplast] + 0.0266649 prot_G01619 [chloroplast] + 0.0170967 prot_G01673 [chloroplast] + 0.0033811 prot_G01722 [chloroplast] + 0.0118793 prot_G01761 [chloroplast] + 0.0144323 prot_P56761 [chloroplast] + 0.00342562 prot_P56779 [chloroplast] + 0.00150243 prot_P56781 [chloroplast] + 0.0025454 prot_P56782 [chloroplast] + 0.00239724 prot_P56790 [chloroplast] + 0.00163125 prot_P60129 [chloroplast] + 0.00139477 prot_P61839 [chloroplast] + 0.00161446 prot_P62095 [chloroplast] + 0.00152104 prot_P62100 [chloroplast] + 0.00138054 prot_P62109 [chloroplast] + 0.00172321 prot_P62113 [chloroplast] -> O2, oxygen [chloroplast] + 4 H+, proton [thylakoidLumen] + 2 Plastoquinol-9 [chloroplast]
   Genes: ATTanz_1_CG10500 and ATTanz_1_CG11250 and ATTanz_1_CG11460 and ATTanz_1_CG12230 and ATTanz_1_1G15490 and ATTanz_1_1G42390 and ATTanz_1_1G59910 and ATTanz_1_1G70640 and ATTanz_1_2G14190 and ATTanz_1_2G29960 and ATTanz_1_3G30260 and ATTanz_1_4G28350 and ATTanz_1_5G66040 and AtCg00070 and AtCg00080 and AtCg00220 and AtCg00270 and AtCg00300 and AtCg00550 and AtCg00560 and AtCg00570 and AtCg00580 and AtCg00690 and AtCg00700
   KEGG R09503; MetaNetX MNXR112923

4002. photosystem II, EC 1.10.3.9
   2 H2O, water [chloroplast] + 4 H+, proton [chloroplast] + 4 Photon [chloroplast] + 2 Plastoquinone-9 [chloroplast] + 0.00847227 prot_G00024 [chloroplast] + 0.00585607 prot_G00137 [chloroplast] + 0.00852701 prot_G00232 [chloroplast] + 0.0043989 prot_G00284 [chloroplast] + 0.00411388 prot_G00503 [chloroplast] + 0.00354605 prot_G00579 [chloroplast] + 0.00334461 prot_G00816 [chloroplast] + 0.00721216 prot_G01079 [chloroplast] + 0.0106338 prot_G01365 [chloroplast] + 0.0118793 prot_G01589 [chloroplast] + 0.0266649 prot_G01698 [chloroplast] + 0.0170967 prot_G01717 [chloroplast] + 0.0033811 prot_G01722 [chloroplast] + 0.0144323 prot_P56761 [chloroplast] + 0.00342562 prot_P56779 [chloroplast] + 0.00150243 prot_P56781 [chloroplast] + 0.0025454 prot_P56782 [chloroplast] + 0.00239724 prot_P56790 [chloroplast] + 0.00163125 prot_P60129 [chloroplast] + 0.00139477 prot_P61839 [chloroplast] + 0.00161446 prot_P62095 [chloroplast] + 0.00152104 prot_P62100 [chloroplast] + 0.00138054 prot_P62109 [chloroplast] + 0.00172321 prot_P62113 [chloroplast] -> O2, oxygen [chloroplast] + 4 H+, proton [thylakoidLumen] + 2 Plastoquinol-9 [chloroplast]
   Genes: ATTanz_1_CG10300 and ATTanz_1_CG10540 and ATTanz_1_CG11150 and ATTanz_1_CG11460 and ATTanz_1_1G15490 and ATTanz_1_1G42390 and ATTanz_1_1G59910 and ATTanz_1_1G70640 and ATTanz_1_2G14190 and ATTanz_1_2G29960 and ATTanz_1_3G30260 and ATTanz_1_4G28350 and ATTanz_1_5G66040 and AtCg00070 and AtCg00080 and AtCg00220 and AtCg00270 and AtCg00300 and AtCg00550 and AtCg00560 and AtCg00570 and AtCg00580 and AtCg00690 and AtCg00700
   KEGG R09503; MetaNetX MNXR112923

4003. photosystem II, EC 1.10.3.9
   2 H2O, water [chloroplast] + 4 H+, proton [chloroplast] + 4 Photon [chloroplast] + 2 Plastoquinone-9 [chloroplast] + 0.00847227 prot_G00024 [chloroplast] + 0.00585607 prot_G00137 [chloroplast] + 0.00852701 prot_G00232 [chloroplast] + 0.0043989 prot_G00284 [chloroplast] + 0.00411388 prot_G00503 [chloroplast] + 0.00354605 prot_G00579 [chloroplast] + 0.0105973 prot_G00800 [chloroplast] + 0.00334461 prot_G00816 [chloroplast] + 0.00721216 prot_G01079 [chloroplast] + 0.0033811 prot_G01568 [chloroplast] + 0.0170967 prot_G01601 [chloroplast] + 0.0118793 prot_G01726 [chloroplast] + 0.014829 prot_G01779 [chloroplast] + 0.0144323 prot_P56761 [chloroplast] + 0.00342562 prot_P56779 [chloroplast] + 0.00150243 prot_P56781 [chloroplast] + 0.0025454 prot_P56782 [chloroplast] + 0.00239724 prot_P56790 [chloroplast] + 0.00163125 prot_P60129 [chloroplast] + 0.00139477 prot_P61839 [chloroplast] + 0.00161446 prot_P62095 [chloroplast] + 0.00152104 prot_P62100 [chloroplast] + 0.00138054 prot_P62109 [chloroplast] + 0.00172321 prot_P62113 [chloroplast] -> O2, oxygen [chloroplast] + 4 H+, proton [thylakoidLumen] + 2 Plastoquinol-9 [chloroplast]
   Genes: ATTanz_1_CG10040 and ATTanz_1_CG10430 and ATTanz_1_CG10940 and ATTanz_1_CG11030 and ATTanz_1_1G15490 and ATTanz_1_1G42390 and ATTanz_1_1G59910 and ATTanz_1_1G70640 and ATTanz_1_2G14190 and ATTanz_1_2G29960 and ATTanz_1_3G30260 and ATTanz_1_3G46540 and ATTanz_1_4G28350 and AtCg00070 and AtCg00080 and AtCg00220 and AtCg00270 and AtCg00300 and AtCg00550 and AtCg00560 and AtCg00570 and AtCg00580 and AtCg00690 and AtCg00700
   KEGG R09503; MetaNetX MNXR112923

4004. photosystem II, EC 1.10.3.9
   2 H2O, water [chloroplast] + 4 H+, proton [chloroplast] + 4 Photon [chloroplast] + 2 Plastoquinone-9 [chloroplast] + 0.00847227 prot_G00024 [chloroplast] + 0.00585607 prot_G00137 [chloroplast] + 0.00852701 prot_G00232 [chloroplast] + 0.0043989 prot_G00284 [chloroplast] + 0.00411388 prot_G00503 [chloroplast] + 0.00354605 prot_G00579 [chloroplast] + 0.0105973 prot_G00800 [chloroplast] + 0.00334461 prot_G00816 [chloroplast] + 0.00721216 prot_G01079 [chloroplast] + 0.0033811 prot_G01636 [chloroplast] + 0.0170967 prot_G01639 [chloroplast] + 0.0118793 prot_G01726 [chloroplast] + 0.014829 prot_G01779 [chloroplast] + 0.0144323 prot_P56761 [chloroplast] + 0.00342562 prot_P56779 [chloroplast] + 0.00150243 prot_P56781 [chloroplast] + 0.0025454 prot_P56782 [chloroplast] + 0.00239724 prot_P56790 [chloroplast] + 0.00163125 prot_P60129 [chloroplast] + 0.00139477 prot_P61839 [chloroplast] + 0.00161446 prot_P62095 [chloroplast] + 0.00152104 prot_P62100 [chloroplast] + 0.00138054 prot_P62109 [chloroplast] + 0.00172321 prot_P62113 [chloroplast] -> O2, oxygen [chloroplast] + 4 H+, proton [thylakoidLumen] + 2 Plastoquinol-9 [chloroplast]
   Genes: ATTanz_1_CG10040 and ATTanz_1_CG10430 and ATTanz_1_CG10930 and ATTanz_1_CG11040 and ATTanz_1_1G15490 and ATTanz_1_1G42390 and ATTanz_1_1G59910 and ATTanz_1_1G70640 and ATTanz_1_2G14190 and ATTanz_1_2G29960 and ATTanz_1_3G30260 and ATTanz_1_3G46540 and ATTanz_1_4G28350 and AtCg00070 and AtCg00080 and AtCg00220 and AtCg00270 and AtCg00300 and AtCg00550 and AtCg00560 and AtCg00570 and AtCg00580 and AtCg00690 and AtCg00700
   KEGG R09503; MetaNetX MNXR112923

4005. photosystem II, EC 1.10.3.9
   2 H2O, water [chloroplast] + 4 H+, proton [chloroplast] + 4 Photon [chloroplast] + 2 Plastoquinone-9 [chloroplast] + 0.00847227 prot_G00024 [chloroplast] + 0.00585607 prot_G00137 [chloroplast] + 0.00852701 prot_G00232 [chloroplast] + 0.0043989 prot_G00284 [chloroplast] + 0.00411388 prot_G00503 [chloroplast] + 0.00354605 prot_G00579 [chloroplast] + 0.0105973 prot_G00800 [chloroplast] + 0.00334461 prot_G00816 [chloroplast] + 0.00721216 prot_G01079 [chloroplast] + 0.0118793 prot_G01575 [chloroplast] + 0.0162694 prot_G01576 [chloroplast] + 0.0033811 prot_G01740 [chloroplast] + 0.014829 prot_G01779 [chloroplast] + 0.0144323 prot_P56761 [chloroplast] + 0.00342562 prot_P56779 [chloroplast] + 0.00150243 prot_P56781 [chloroplast] + 0.0025454 prot_P56782 [chloroplast] + 0.00239724 prot_P56790 [chloroplast] + 0.00163125 prot_P60129 [chloroplast] + 0.00139477 prot_P61839 [chloroplast] + 0.00161446 prot_P62095 [chloroplast] + 0.00152104 prot_P62100 [chloroplast] + 0.00138054 prot_P62109 [chloroplast] + 0.00172321 prot_P62113 [chloroplast] -> O2, oxygen [chloroplast] + 4 H+, proton [thylakoidLumen] + 2 Plastoquinol-9 [chloroplast]
   Genes: ATTanz_1_CG10110 and ATTanz_1_CG10430 and ATTanz_1_CG10730 and ATTanz_1_CG11160 and ATTanz_1_1G15490 and ATTanz_1_1G42390 and ATTanz_1_1G59910 and ATTanz_1_1G70640 and ATTanz_1_2G14190 and ATTanz_1_2G29960 and ATTanz_1_3G30260 and ATTanz_1_3G46540 and ATTanz_1_4G28350 and AtCg00070 and AtCg00080 and AtCg00220 and AtCg00270 and AtCg00300 and AtCg00550 and AtCg00560 and AtCg00570 and AtCg00580 and AtCg00690 and AtCg00700
   KEGG R09503; MetaNetX MNXR112923

4006. photosystem II, EC 1.10.3.9
   2 H2O, water [chloroplast] + 4 H+, proton [chloroplast] + 4 Photon [chloroplast] + 2 Plastoquinone-9 [chloroplast] + 0.00847227 prot_G00024 [chloroplast] + 0.00585607 prot_G00137 [chloroplast] + 0.00852701 prot_G00232 [chloroplast] + 0.0043989 prot_G00284 [chloroplast] + 0.00411388 prot_G00503 [chloroplast] + 0.00354605 prot_G00579 [chloroplast] + 0.0105973 prot_G00800 [chloroplast] + 0.00334461 prot_G00816 [chloroplast] + 0.00721216 prot_G01079 [chloroplast] + 0.0162694 prot_G01576 [chloroplast] + 0.0266649 prot_G01619 [chloroplast] + 0.0118793 prot_G01726 [chloroplast] + 0.0033811 prot_G01740 [chloroplast] + 0.0144323 prot_P56761 [chloroplast] + 0.00342562 prot_P56779 [chloroplast] + 0.00150243 prot_P56781 [chloroplast] + 0.0025454 prot_P56782 [chloroplast] + 0.00239724 prot_P56790 [chloroplast] + 0.00163125 prot_P60129 [chloroplast] + 0.00139477 prot_P61839 [chloroplast] + 0.00161446 prot_P62095 [chloroplast] + 0.00152104 prot_P62100 [chloroplast] + 0.00138054 prot_P62109 [chloroplast] + 0.00172321 prot_P62113 [chloroplast] -> O2, oxygen [chloroplast] + 4 H+, proton [thylakoidLumen] + 2 Plastoquinol-9 [chloroplast]
   Genes: ATTanz_1_CG10040 and ATTanz_1_CG10500 and ATTanz_1_CG10730 and ATTanz_1_CG11160 and ATTanz_1_1G15490 and ATTanz_1_1G42390 and ATTanz_1_1G59910 and ATTanz_1_1G70640 and ATTanz_1_2G14190 and ATTanz_1_2G29960 and ATTanz_1_3G30260 and ATTanz_1_3G46540 and ATTanz_1_4G28350 and AtCg00070 and AtCg00080 and AtCg00220 and AtCg00270 and AtCg00300 and AtCg00550 and AtCg00560 and AtCg00570 and AtCg00580 and AtCg00690 and AtCg00700
   KEGG R09503; MetaNetX MNXR112923

4007. photosystem II, EC 1.10.3.9
   2 H2O, water [chloroplast] + 4 H+, proton [chloroplast] + 4 Photon [chloroplast] + 2 Plastoquinone-9 [chloroplast] + 0.00847227 prot_G00024 [chloroplast] + 0.00585607 prot_G00137 [chloroplast] + 0.00852701 prot_G00232 [chloroplast] + 0.0043989 prot_G00284 [chloroplast] + 0.00411388 prot_G00503 [chloroplast] + 0.00354605 prot_G00579 [chloroplast] + 0.0105973 prot_G00800 [chloroplast] + 0.00334461 prot_G00816 [chloroplast] + 0.00721216 prot_G01079 [chloroplast] + 0.0118793 prot_G01575 [chloroplast] + 0.0162694 prot_G01576 [chloroplast] + 0.0033811 prot_G01636 [chloroplast] + 0.0266649 prot_G01698 [chloroplast] + 0.0144323 prot_P56761 [chloroplast] + 0.00342562 prot_P56779 [chloroplast] + 0.00150243 prot_P56781 [chloroplast] + 0.0025454 prot_P56782 [chloroplast] + 0.00239724 prot_P56790 [chloroplast] + 0.00163125 prot_P60129 [chloroplast] + 0.00139477 prot_P61839 [chloroplast] + 0.00161446 prot_P62095 [chloroplast] + 0.00152104 prot_P62100 [chloroplast] + 0.00138054 prot_P62109 [chloroplast] + 0.00172321 prot_P62113 [chloroplast] -> O2, oxygen [chloroplast] + 4 H+, proton [thylakoidLumen] + 2 Plastoquinol-9 [chloroplast]
   Genes: ATTanz_1_CG10110 and ATTanz_1_CG10540 and ATTanz_1_CG10730 and ATTanz_1_CG11040 and ATTanz_1_1G15490 and ATTanz_1_1G42390 and ATTanz_1_1G59910 and ATTanz_1_1G70640 and ATTanz_1_2G14190 and ATTanz_1_2G29960 and ATTanz_1_3G30260 and ATTanz_1_3G46540 and ATTanz_1_4G28350 and AtCg00070 and AtCg00080 and AtCg00220 and AtCg00270 and AtCg00300 and AtCg00550 and AtCg00560 and AtCg00570 and AtCg00580 and AtCg00690 and AtCg00700
   KEGG R09503; MetaNetX MNXR112923

4008. photosystem II, EC 1.10.3.9
   2 H2O, water [chloroplast] + 4 H+, proton [chloroplast] + 4 Photon [chloroplast] + 2 Plastoquinone-9 [chloroplast] + 0.00847227 prot_G00024 [chloroplast] + 0.00585607 prot_G00137 [chloroplast] + 0.00852701 prot_G00232 [chloroplast] + 0.0043989 prot_G00284 [chloroplast] + 0.00411388 prot_G00503 [chloroplast] + 0.00354605 prot_G00579 [chloroplast] + 0.0105973 prot_G00800 [chloroplast] + 0.00334461 prot_G00816 [chloroplast] + 0.00721216 prot_G01079 [chloroplast] + 0.0033811 prot_G01568 [chloroplast] + 0.0118793 prot_G01575 [chloroplast] + 0.0170967 prot_G01639 [chloroplast] + 0.014829 prot_G01779 [chloroplast] + 0.0144323 prot_P56761 [chloroplast] + 0.00342562 prot_P56779 [chloroplast] + 0.00150243 prot_P56781 [chloroplast] + 0.0025454 prot_P56782 [chloroplast] + 0.00239724 prot_P56790 [chloroplast] + 0.00163125 prot_P60129 [chloroplast] + 0.00139477 prot_P61839 [chloroplast] + 0.00161446 prot_P62095 [chloroplast] + 0.00152104 prot_P62100 [chloroplast] + 0.00138054 prot_P62109 [chloroplast] + 0.00172321 prot_P62113 [chloroplast] -> O2, oxygen [chloroplast] + 4 H+, proton [thylakoidLumen] + 2 Plastoquinol-9 [chloroplast]
   Genes: ATTanz_1_CG10110 and ATTanz_1_CG10430 and ATTanz_1_CG10930 and ATTanz_1_CG10940 and ATTanz_1_1G15490 and ATTanz_1_1G42390 and ATTanz_1_1G59910 and ATTanz_1_1G70640 and ATTanz_1_2G14190 and ATTanz_1_2G29960 and ATTanz_1_3G30260 and ATTanz_1_3G46540 and ATTanz_1_4G28350 and AtCg00070 and AtCg00080 and AtCg00220 and AtCg00270 and AtCg00300 and AtCg00550 and AtCg00560 and AtCg00570 and AtCg00580 and AtCg00690 and AtCg00700
   KEGG R09503; MetaNetX MNXR112923

4009. photosystem II, EC 1.10.3.9
   2 H2O, water [chloroplast] + 4 H+, proton [chloroplast] + 4 Photon [chloroplast] + 2 Plastoquinone-9 [chloroplast] + 0.00847227 prot_G00024 [chloroplast] + 0.00585607 prot_G00137 [chloroplast] + 0.00852701 prot_G00232 [chloroplast] + 0.0043989 prot_G00284 [chloroplast] + 0.00411388 prot_G00503 [chloroplast] + 0.00354605 prot_G00579 [chloroplast] + 0.0105973 prot_G00800 [chloroplast] + 0.00334461 prot_G00816 [chloroplast] + 0.00721216 prot_G01079 [chloroplast] + 0.0033811 prot_G01568 [chloroplast] + 0.0266649 prot_G01619 [chloroplast] + 0.0170967 prot_G01639 [chloroplast] + 0.0118793 prot_G01726 [chloroplast] + 0.0144323 prot_P56761 [chloroplast] + 0.00342562 prot_P56779 [chloroplast] + 0.00150243 prot_P56781 [chloroplast] + 0.0025454 prot_P56782 [chloroplast] + 0.00239724 prot_P56790 [chloroplast] + 0.00163125 prot_P60129 [chloroplast] + 0.00139477 prot_P61839 [chloroplast] + 0.00161446 prot_P62095 [chloroplast] + 0.00152104 prot_P62100 [chloroplast] + 0.00138054 prot_P62109 [chloroplast] + 0.00172321 prot_P62113 [chloroplast] -> O2, oxygen [chloroplast] + 4 H+, proton [thylakoidLumen] + 2 Plastoquinol-9 [chloroplast]
   Genes: ATTanz_1_CG10040 and ATTanz_1_CG10500 and ATTanz_1_CG10930 and ATTanz_1_CG10940 and ATTanz_1_1G15490 and ATTanz_1_1G42390 and ATTanz_1_1G59910 and ATTanz_1_1G70640 and ATTanz_1_2G14190 and ATTanz_1_2G29960 and ATTanz_1_3G30260 and ATTanz_1_3G46540 and ATTanz_1_4G28350 and AtCg00070 and AtCg00080 and AtCg00220 and AtCg00270 and AtCg00300 and AtCg00550 and AtCg00560 and AtCg00570 and AtCg00580 and AtCg00690 and AtCg00700
   KEGG R09503; MetaNetX MNXR112923

4010. photosystem II, EC 1.10.3.9
   2 H2O, water [chloroplast] + 4 H+, proton [chloroplast] + 4 Photon [chloroplast] + 2 Plastoquinone-9 [chloroplast] + 0.00847227 prot_G00024 [chloroplast] + 0.00585607 prot_G00137 [chloroplast] + 0.00852701 prot_G00232 [chloroplast] + 0.0043989 prot_G00284 [chloroplast] + 0.00411388 prot_G00503 [chloroplast] + 0.00354605 prot_G00579 [chloroplast] + 0.0105973 prot_G00800 [chloroplast] + 0.00334461 prot_G00816 [chloroplast] + 0.00721216 prot_G01079 [chloroplast] + 0.0033811 prot_G01568 [chloroplast] + 0.0162694 prot_G01576 [chloroplast] + 0.0118793 prot_G01589 [chloroplast] + 0.014829 prot_G01779 [chloroplast] + 0.0144323 prot_P56761 [chloroplast] + 0.00342562 prot_P56779 [chloroplast] + 0.00150243 prot_P56781 [chloroplast] + 0.0025454 prot_P56782 [chloroplast] + 0.00239724 prot_P56790 [chloroplast] + 0.00163125 prot_P60129 [chloroplast] + 0.00139477 prot_P61839 [chloroplast] + 0.00161446 prot_P62095 [chloroplast] + 0.00152104 prot_P62100 [chloroplast] + 0.00138054 prot_P62109 [chloroplast] + 0.00172321 prot_P62113 [chloroplast] -> O2, oxygen [chloroplast] + 4 H+, proton [thylakoidLumen] + 2 Plastoquinol-9 [chloroplast]
   Genes: ATTanz_1_CG10300 and ATTanz_1_CG10430 and ATTanz_1_CG10730 and ATTanz_1_CG10940 and ATTanz_1_1G15490 and ATTanz_1_1G42390 and ATTanz_1_1G59910 and ATTanz_1_1G70640 and ATTanz_1_2G14190 and ATTanz_1_2G29960 and ATTanz_1_3G30260 and ATTanz_1_3G46540 and ATTanz_1_4G28350 and AtCg00070 and AtCg00080 and AtCg00220 and AtCg00270 and AtCg00300 and AtCg00550 and AtCg00560 and AtCg00570 and AtCg00580 and AtCg00690 and AtCg00700
   KEGG R09503; MetaNetX MNXR112923

4011. photosystem II, EC 1.10.3.9
   2 H2O, water [chloroplast] + 4 H+, proton [chloroplast] + 4 Photon [chloroplast] + 2 Plastoquinone-9 [chloroplast] + 0.00847227 prot_G00024 [chloroplast] + 0.00585607 prot_G00137 [chloroplast] + 0.00852701 prot_G00232 [chloroplast] + 0.0043989 prot_G00284 [chloroplast] + 0.00411388 prot_G00503 [chloroplast] + 0.00354605 prot_G00579 [chloroplast] + 0.0105973 prot_G00800 [chloroplast] + 0.00334461 prot_G00816 [chloroplast] + 0.00721216 prot_G01079 [chloroplast] + 0.0033811 prot_G01568 [chloroplast] + 0.0162694 prot_G01576 [chloroplast] + 0.0266649 prot_G01698 [chloroplast] + 0.0118793 prot_G01706 [chloroplast] + 0.0144323 prot_P56761 [chloroplast] + 0.00342562 prot_P56779 [chloroplast] + 0.00150243 prot_P56781 [chloroplast] + 0.0025454 prot_P56782 [chloroplast] + 0.00239724 prot_P56790 [chloroplast] + 0.00163125 prot_P60129 [chloroplast] + 0.00139477 prot_P61839 [chloroplast] + 0.00161446 prot_P62095 [chloroplast] + 0.00152104 prot_P62100 [chloroplast] + 0.00138054 prot_P62109 [chloroplast] + 0.00172321 prot_P62113 [chloroplast] -> O2, oxygen [chloroplast] + 4 H+, proton [thylakoidLumen] + 2 Plastoquinol-9 [chloroplast]
   Genes: ATTanz_1_CG10190 and ATTanz_1_CG10540 and ATTanz_1_CG10730 and ATTanz_1_CG10940 and ATTanz_1_1G15490 and ATTanz_1_1G42390 and ATTanz_1_1G59910 and ATTanz_1_1G70640 and ATTanz_1_2G14190 and ATTanz_1_2G29960 and ATTanz_1_3G30260 and ATTanz_1_3G46540 and ATTanz_1_4G28350 and AtCg00070 and AtCg00080 and AtCg00220 and AtCg00270 and AtCg00300 and AtCg00550 and AtCg00560 and AtCg00570 and AtCg00580 and AtCg00690 and AtCg00700
   KEGG R09503; MetaNetX MNXR112923

4012. photosystem II, EC 1.10.3.9
   2 H2O, water [chloroplast] + 4 H+, proton [chloroplast] + 4 Photon [chloroplast] + 2 Plastoquinone-9 [chloroplast] + 0.00847227 prot_G00024 [chloroplast] + 0.00585607 prot_G00137 [chloroplast] + 0.00852701 prot_G00232 [chloroplast] + 0.0043989 prot_G00284 [chloroplast] + 0.00411388 prot_G00503 [chloroplast] + 0.00354605 prot_G00579 [chloroplast] + 0.0105973 prot_G00800 [chloroplast] + 0.00334461 prot_G00816 [chloroplast] + 0.00721216 prot_G01079 [chloroplast] + 0.0162694 prot_G01576 [chloroplast] + 0.0033811 prot_G01636 [chloroplast] + 0.0266649 prot_G01696 [chloroplast] + 0.0118793 prot_G01726 [chloroplast] + 0.0144323 prot_P56761 [chloroplast] + 0.00342562 prot_P56779 [chloroplast] + 0.00150243 prot_P56781 [chloroplast] + 0.0025454 prot_P56782 [chloroplast] + 0.00239724 prot_P56790 [chloroplast] + 0.00163125 prot_P60129 [chloroplast] + 0.00139477 prot_P61839 [chloroplast] + 0.00161446 prot_P62095 [chloroplast] + 0.00152104 prot_P62100 [chloroplast] + 0.00138054 prot_P62109 [chloroplast] + 0.00172321 prot_P62113 [chloroplast] -> O2, oxygen [chloroplast] + 4 H+, proton [thylakoidLumen] + 2 Plastoquinol-9 [chloroplast]
   Genes: ATTanz_1_CG10040 and ATTanz_1_CG10590 and ATTanz_1_CG10730 and ATTanz_1_CG11040 and ATTanz_1_1G15490 and ATTanz_1_1G42390 and ATTanz_1_1G59910 and ATTanz_1_1G70640 and ATTanz_1_2G14190 and ATTanz_1_2G29960 and ATTanz_1_3G30260 and ATTanz_1_3G46540 and ATTanz_1_4G28350 and AtCg00070 and AtCg00080 and AtCg00220 and AtCg00270 and AtCg00300 and AtCg00550 and AtCg00560 and AtCg00570 and AtCg00580 and AtCg00690 and AtCg00700
   KEGG R09503; MetaNetX MNXR112923

4013. photosystem II, EC 1.10.3.9
   2 H2O, water [chloroplast] + 4 H+, proton [chloroplast] + 4 Photon [chloroplast] + 2 Plastoquinone-9 [chloroplast] + 0.00847227 prot_G00024 [chloroplast] + 0.00585607 prot_G00137 [chloroplast] + 0.00852701 prot_G00232 [chloroplast] + 0.0043989 prot_G00284 [chloroplast] + 0.00411388 prot_G00503 [chloroplast] + 0.00354605 prot_G00579 [chloroplast] + 0.00334461 prot_G00816 [chloroplast] + 0.00721216 prot_G01079 [chloroplast] + 0.0106338 prot_G01365 [chloroplast] + 0.0118793 prot_G01589 [chloroplast] + 0.0033811 prot_G01684 [chloroplast] + 0.0170967 prot_G01717 [chloroplast] + 0.014829 prot_G01779 [chloroplast] + 0.0144323 prot_P56761 [chloroplast] + 0.00342562 prot_P56779 [chloroplast] + 0.00150243 prot_P56781 [chloroplast] + 0.0025454 prot_P56782 [chloroplast] + 0.00239724 prot_P56790 [chloroplast] + 0.00163125 prot_P60129 [chloroplast] + 0.00139477 prot_P61839 [chloroplast] + 0.00161446 prot_P62095 [chloroplast] + 0.00152104 prot_P62100 [chloroplast] + 0.00138054 prot_P62109 [chloroplast] + 0.00172321 prot_P62113 [chloroplast] -> O2, oxygen [chloroplast] + 4 H+, proton [thylakoidLumen] + 2 Plastoquinol-9 [chloroplast]
   Genes: ATTanz_1_CG10300 and ATTanz_1_CG10430 and ATTanz_1_CG11150 and ATTanz_1_CG11570 and ATTanz_1_1G15490 and ATTanz_1_1G42390 and ATTanz_1_1G59910 and ATTanz_1_1G70640 and ATTanz_1_2G14190 and ATTanz_1_2G29960 and ATTanz_1_3G30260 and ATTanz_1_4G28350 and ATTanz_1_5G66040 and AtCg00070 and AtCg00080 and AtCg00220 and AtCg00270 and AtCg00300 and AtCg00550 and AtCg00560 and AtCg00570 and AtCg00580 and AtCg00690 and AtCg00700
   KEGG R09503; MetaNetX MNXR112923

4014. photosystem II, EC 1.10.3.9
   2 H2O, water [chloroplast] + 4 H+, proton [chloroplast] + 4 Photon [chloroplast] + 2 Plastoquinone-9 [chloroplast] + 0.00847227 prot_G00024 [chloroplast] + 0.00585607 prot_G00137 [chloroplast] + 0.00852701 prot_G00232 [chloroplast] + 0.0043989 prot_G00284 [chloroplast] + 0.00411388 prot_G00503 [chloroplast] + 0.00354605 prot_G00579 [chloroplast] + 0.0105973 prot_G00800 [chloroplast] + 0.00334461 prot_G00816 [chloroplast] + 0.00721216 prot_G01079 [chloroplast] + 0.0162694 prot_G01576 [chloroplast] + 0.0033811 prot_G01636 [chloroplast] + 0.0118793 prot_G01706 [chloroplast] + 0.014829 prot_G01779 [chloroplast] + 0.0144323 prot_P56761 [chloroplast] + 0.00342562 prot_P56779 [chloroplast] + 0.00150243 prot_P56781 [chloroplast] + 0.0025454 prot_P56782 [chloroplast] + 0.00239724 prot_P56790 [chloroplast] + 0.00163125 prot_P60129 [chloroplast] + 0.00139477 prot_P61839 [chloroplast] + 0.00161446 prot_P62095 [chloroplast] + 0.00152104 prot_P62100 [chloroplast] + 0.00138054 prot_P62109 [chloroplast] + 0.00172321 prot_P62113 [chloroplast] -> O2, oxygen [chloroplast] + 4 H+, proton [thylakoidLumen] + 2 Plastoquinol-9 [chloroplast]
   Genes: ATTanz_1_CG10190 and ATTanz_1_CG10430 and ATTanz_1_CG10730 and ATTanz_1_CG11040 and ATTanz_1_1G15490 and ATTanz_1_1G42390 and ATTanz_1_1G59910 and ATTanz_1_1G70640 and ATTanz_1_2G14190 and ATTanz_1_2G29960 and ATTanz_1_3G30260 and ATTanz_1_3G46540 and ATTanz_1_4G28350 and AtCg00070 and AtCg00080 and AtCg00220 and AtCg00270 and AtCg00300 and AtCg00550 and AtCg00560 and AtCg00570 and AtCg00580 and AtCg00690 and AtCg00700
   KEGG R09503; MetaNetX MNXR112923

4015. photosystem II, EC 1.10.3.9
   2 H2O, water [chloroplast] + 4 H+, proton [chloroplast] + 4 Photon [chloroplast] + 2 Plastoquinone-9 [chloroplast] + 0.00847227 prot_G00024 [chloroplast] + 0.00585607 prot_G00137 [chloroplast] + 0.00852701 prot_G00232 [chloroplast] + 0.0043989 prot_G00284 [chloroplast] + 0.00411388 prot_G00503 [chloroplast] + 0.00354605 prot_G00579 [chloroplast] + 0.0105973 prot_G00800 [chloroplast] + 0.00334461 prot_G00816 [chloroplast] + 0.00721216 prot_G01079 [chloroplast] + 0.0118793 prot_G01575 [chloroplast] + 0.0162694 prot_G01576 [chloroplast] + 0.0266649 prot_G01619 [chloroplast] + 0.0033811 prot_G01636 [chloroplast] + 0.0144323 prot_P56761 [chloroplast] + 0.00342562 prot_P56779 [chloroplast] + 0.00150243 prot_P56781 [chloroplast] + 0.0025454 prot_P56782 [chloroplast] + 0.00239724 prot_P56790 [chloroplast] + 0.00163125 prot_P60129 [chloroplast] + 0.00139477 prot_P61839 [chloroplast] + 0.00161446 prot_P62095 [chloroplast] + 0.00152104 prot_P62100 [chloroplast] + 0.00138054 prot_P62109 [chloroplast] + 0.00172321 prot_P62113 [chloroplast] -> O2, oxygen [chloroplast] + 4 H+, proton [thylakoidLumen] + 2 Plastoquinol-9 [chloroplast]
   Genes: ATTanz_1_CG10110 and ATTanz_1_CG10500 and ATTanz_1_CG10730 and ATTanz_1_CG11040 and ATTanz_1_1G15490 and ATTanz_1_1G42390 and ATTanz_1_1G59910 and ATTanz_1_1G70640 and ATTanz_1_2G14190 and ATTanz_1_2G29960 and ATTanz_1_3G30260 and ATTanz_1_3G46540 and ATTanz_1_4G28350 and AtCg00070 and AtCg00080 and AtCg00220 and AtCg00270 and AtCg00300 and AtCg00550 and AtCg00560 and AtCg00570 and AtCg00580 and AtCg00690 and AtCg00700
   KEGG R09503; MetaNetX MNXR112923

4016. photosystem II, EC 1.10.3.9
   2 H2O, water [chloroplast] + 4 H+, proton [chloroplast] + 4 Photon [chloroplast] + 2 Plastoquinone-9 [chloroplast] + 0.00847227 prot_G00024 [chloroplast] + 0.00585607 prot_G00137 [chloroplast] + 0.00852701 prot_G00232 [chloroplast] + 0.0043989 prot_G00284 [chloroplast] + 0.00411388 prot_G00503 [chloroplast] + 0.00354605 prot_G00579 [chloroplast] + 0.0105973 prot_G00800 [chloroplast] + 0.00334461 prot_G00816 [chloroplast] + 0.00721216 prot_G01079 [chloroplast] + 0.0033811 prot_G01568 [chloroplast] + 0.0118793 prot_G01575 [chloroplast] + 0.0162694 prot_G01576 [chloroplast] + 0.0266649 prot_G01696 [chloroplast] + 0.0144323 prot_P56761 [chloroplast] + 0.00342562 prot_P56779 [chloroplast] + 0.00150243 prot_P56781 [chloroplast] + 0.0025454 prot_P56782 [chloroplast] + 0.00239724 prot_P56790 [chloroplast] + 0.00163125 prot_P60129 [chloroplast] + 0.00139477 prot_P61839 [chloroplast] + 0.00161446 prot_P62095 [chloroplast] + 0.00152104 prot_P62100 [chloroplast] + 0.00138054 prot_P62109 [chloroplast] + 0.00172321 prot_P62113 [chloroplast] -> O2, oxygen [chloroplast] + 4 H+, proton [thylakoidLumen] + 2 Plastoquinol-9 [chloroplast]
   Genes: ATTanz_1_CG10110 and ATTanz_1_CG10590 and ATTanz_1_CG10730 and ATTanz_1_CG10940 and ATTanz_1_1G15490 and ATTanz_1_1G42390 and ATTanz_1_1G59910 and ATTanz_1_1G70640 and ATTanz_1_2G14190 and ATTanz_1_2G29960 and ATTanz_1_3G30260 and ATTanz_1_3G46540 and ATTanz_1_4G28350 and AtCg00070 and AtCg00080 and AtCg00220 and AtCg00270 and AtCg00300 and AtCg00550 and AtCg00560 and AtCg00570 and AtCg00580 and AtCg00690 and AtCg00700
   KEGG R09503; MetaNetX MNXR112923

4017. photosystem II, EC 1.10.3.9
   2 H2O, water [chloroplast] + 4 H+, proton [chloroplast] + 4 Photon [chloroplast] + 2 Plastoquinone-9 [chloroplast] + 0.00847227 prot_G00024 [chloroplast] + 0.00585607 prot_G00137 [chloroplast] + 0.00852701 prot_G00232 [chloroplast] + 0.0043989 prot_G00284 [chloroplast] + 0.00411388 prot_G00503 [chloroplast] + 0.00354605 prot_G00579 [chloroplast] + 0.0105973 prot_G00800 [chloroplast] + 0.00334461 prot_G00816 [chloroplast] + 0.00721216 prot_G01079 [chloroplast] + 0.0033811 prot_G01568 [chloroplast] + 0.0162694 prot_G01576 [chloroplast] + 0.0266649 prot_G01619 [chloroplast] + 0.0118793 prot_G01706 [chloroplast] + 0.0144323 prot_P56761 [chloroplast] + 0.00342562 prot_P56779 [chloroplast] + 0.00150243 prot_P56781 [chloroplast] + 0.0025454 prot_P56782 [chloroplast] + 0.00239724 prot_P56790 [chloroplast] + 0.00163125 prot_P60129 [chloroplast] + 0.00139477 prot_P61839 [chloroplast] + 0.00161446 prot_P62095 [chloroplast] + 0.00152104 prot_P62100 [chloroplast] + 0.00138054 prot_P62109 [chloroplast] + 0.00172321 prot_P62113 [chloroplast] -> O2, oxygen [chloroplast] + 4 H+, proton [thylakoidLumen] + 2 Plastoquinol-9 [chloroplast]
   Genes: ATTanz_1_CG10190 and ATTanz_1_CG10500 and ATTanz_1_CG10730 and ATTanz_1_CG10940 and ATTanz_1_1G15490 and ATTanz_1_1G42390 and ATTanz_1_1G59910 and ATTanz_1_1G70640 and ATTanz_1_2G14190 and ATTanz_1_2G29960 and ATTanz_1_3G30260 and ATTanz_1_3G46540 and ATTanz_1_4G28350 and AtCg00070 and AtCg00080 and AtCg00220 and AtCg00270 and AtCg00300 and AtCg00550 and AtCg00560 and AtCg00570 and AtCg00580 and AtCg00690 and AtCg00700
   KEGG R09503; MetaNetX MNXR112923

4018. photosystem II, EC 1.10.3.9
   2 H2O, water [chloroplast] + 4 H+, proton [chloroplast] + 4 Photon [chloroplast] + 2 Plastoquinone-9 [chloroplast] + 0.00847227 prot_G00024 [chloroplast] + 0.00585607 prot_G00137 [chloroplast] + 0.00852701 prot_G00232 [chloroplast] + 0.0043989 prot_G00284 [chloroplast] + 0.00411388 prot_G00503 [chloroplast] + 0.00354605 prot_G00579 [chloroplast] + 0.0105973 prot_G00800 [chloroplast] + 0.00334461 prot_G00816 [chloroplast] + 0.00721216 prot_G01079 [chloroplast] + 0.0162694 prot_G01576 [chloroplast] + 0.0118793 prot_G01726 [chloroplast] + 0.0033811 prot_G01740 [chloroplast] + 0.014829 prot_G01779 [chloroplast] + 0.0144323 prot_P56761 [chloroplast] + 0.00342562 prot_P56779 [chloroplast] + 0.00150243 prot_P56781 [chloroplast] + 0.0025454 prot_P56782 [chloroplast] + 0.00239724 prot_P56790 [chloroplast] + 0.00163125 prot_P60129 [chloroplast] + 0.00139477 prot_P61839 [chloroplast] + 0.00161446 prot_P62095 [chloroplast] + 0.00152104 prot_P62100 [chloroplast] + 0.00138054 prot_P62109 [chloroplast] + 0.00172321 prot_P62113 [chloroplast] -> O2, oxygen [chloroplast] + 4 H+, proton [thylakoidLumen] + 2 Plastoquinol-9 [chloroplast]
   Genes: ATTanz_1_CG10040 and ATTanz_1_CG10430 and ATTanz_1_CG10730 and ATTanz_1_CG11160 and ATTanz_1_1G15490 and ATTanz_1_1G42390 and ATTanz_1_1G59910 and ATTanz_1_1G70640 and ATTanz_1_2G14190 and ATTanz_1_2G29960 and ATTanz_1_3G30260 and ATTanz_1_3G46540 and ATTanz_1_4G28350 and AtCg00070 and AtCg00080 and AtCg00220 and AtCg00270 and AtCg00300 and AtCg00550 and AtCg00560 and AtCg00570 and AtCg00580 and AtCg00690 and AtCg00700
   KEGG R09503; MetaNetX MNXR112923

4019. photosystem II, EC 1.10.3.9
   2 H2O, water [chloroplast] + 4 H+, proton [chloroplast] + 4 Photon [chloroplast] + 2 Plastoquinone-9 [chloroplast] + 0.00847227 prot_G00024 [chloroplast] + 0.00585607 prot_G00137 [chloroplast] + 0.00852701 prot_G00232 [chloroplast] + 0.0043989 prot_G00284 [chloroplast] + 0.00411388 prot_G00503 [chloroplast] + 0.00354605 prot_G00579 [chloroplast] + 0.0105973 prot_G00800 [chloroplast] + 0.00334461 prot_G00816 [chloroplast] + 0.00721216 prot_G01079 [chloroplast] + 0.0162694 prot_G01576 [chloroplast] + 0.0033811 prot_G01636 [chloroplast] + 0.0266649 prot_G01698 [chloroplast] + 0.0118793 prot_G01726 [chloroplast] + 0.0144323 prot_P56761 [chloroplast] + 0.00342562 prot_P56779 [chloroplast] + 0.00150243 prot_P56781 [chloroplast] + 0.0025454 prot_P56782 [chloroplast] + 0.00239724 prot_P56790 [chloroplast] + 0.00163125 prot_P60129 [chloroplast] + 0.00139477 prot_P61839 [chloroplast] + 0.00161446 prot_P62095 [chloroplast] + 0.00152104 prot_P62100 [chloroplast] + 0.00138054 prot_P62109 [chloroplast] + 0.00172321 prot_P62113 [chloroplast] -> O2, oxygen [chloroplast] + 4 H+, proton [thylakoidLumen] + 2 Plastoquinol-9 [chloroplast]
   Genes: ATTanz_1_CG10040 and ATTanz_1_CG10540 and ATTanz_1_CG10730 and ATTanz_1_CG11040 and ATTanz_1_1G15490 and ATTanz_1_1G42390 and ATTanz_1_1G59910 and ATTanz_1_1G70640 and ATTanz_1_2G14190 and ATTanz_1_2G29960 and ATTanz_1_3G30260 and ATTanz_1_3G46540 and ATTanz_1_4G28350 and AtCg00070 and AtCg00080 and AtCg00220 and AtCg00270 and AtCg00300 and AtCg00550 and AtCg00560 and AtCg00570 and AtCg00580 and AtCg00690 and AtCg00700
   KEGG R09503; MetaNetX MNXR112923

Subsystem: Lightreactions